One subsystem of filtered-Reactions.tbl (DriesClose/Validation-PaRMMoSaHN), a genome-scale metabolic model of an organism or community that the file does not name: 5 reactions and 9 genes.

reaction | equation | compartment | EC | gene rule | PMID
hydrogen-carbonate:L-glutamine amido-ligase (ADP-forming, carbamate-phosphorylating) | H2O + 2 ATP + L-Glutamine + H2CO3 -> 2 H+ + 2 ADP + Phosphate + L-Glutamate + Carbamoylphosphate | cytosol | 6.3.5.5, 2.7.2.9 | (NOEMGP_09090 or NOEMGP_09380 or NOEMGP_18755) and NOEMGP_09095 | -
Carbamoyl-phosphate:L-aspartate carbamoyltransferase | Carbamoylphosphate + L-Aspartate <-> H+ + Phosphate + N-Carbamoyl-L-aspartate | cytosol | 2.1.3.2 | NOEMGP_00835 | -
(S)-Dihydroorotate amidohydrolase | H2O + S-Dihydroorotate <-> H+ + N-Carbamoyl-L-aspartate | cytosol | 3.5.2.3 | NOEMGP_15685 or NOEMGP_15940 or NOEMGP_21255 | -
(S)-dihydroorotate:NAD+ oxidoreductase | NAD + S-Dihydroorotate -> H+ + NADH + Orotate | cytosol | 1.3.1.14 | NOEMGP_19330 | -
rxn07456 | NH3 + 2 ATP + H2CO3 -> 2 H+ + 2 ADP + Phosphate + Carbamoylphosphate | cytosol | 6.3.5.5, 2.7.2.9 | (NOEMGP_09090 or NOEMGP_09380 or NOEMGP_18755) and NOEMGP_09095 | -

Subsystem: UMP biosynthesis III